A KEGG organism pathway
Organism: Dolichospermum sp. DET69 (Prokaryotes > Bacteria > Cyanobacteriota > Dolichospermum)
Genes are placed on KEGG's reference pathway by orthology. The organism may not use every step.
Only part of this genome's gene assignments is listed here.

Reactions
* 1-Hydroxymethylnaphthalene => 1-Naphthaldehyde. 1-Hydroxymethylnaphthalene + NAD+ <=> 1-Naphthaldehyde + NADH + H+ (R06917, EC 1.1.1.1). Catalysed by S-(hydroxymethyl)glutathione dehydrogenase / alcohol dehydrogenase: EZY12_20730.
* (2-Naphthyl)methanol => 2-Naphthaldehyde. (2-Naphthyl)methanol + NAD+ <=> 2-Naphthaldehyde + NADH + H+ (R06927, EC 1.1.1.1). Catalysed by S-(hydroxymethyl)glutathione dehydrogenase / alcohol dehydrogenase: EZY12_20730.

Name of this pathway: Degradation of aromatic compounds - Dolichospermum sp. DET69
KEGG pathway dot01220
Class: Pathway map
